Galactose metabolism in Ligilactobacillus aviarius
Subsystem of Lactobacillus aviarius strain UMNLAv10 (Tjmoutinho/Lactobacillus), a genome-scale metabolic model of Ligilactobacillus aviarius. It holds 12 reactions and 13 genes.
The model file names no subsystems; reactions are grouped by the subsystem or pathway that their identifiers have in BiGG, VMH, KEGG or MetaCyc, so a group may be only a fragment of its pathway.

reaction | equation | compartment | EC | gene rule | PMID
UTP:D-Tagatose 6-phosphate 1-phosphotransferase | UTP + D-Tagatose 6-phosphate <=> UDP + H+ + D-Tagatose 1,6-biphosphate | cytosol | 2.7.1.11 | 1606__SBML_DOT:SBML_DOT__peg_._1443 or 1606__SBML_DOT:SBML_DOT__peg_._908 | -
CTP:D-Tagatose 6-phosphate 1-phosphotransferase | CTP + D-Tagatose 6-phosphate <=> H+ + CDP + D-Tagatose 1,6-biphosphate | cytosol | 2.7.1.11 | 1606__SBML_DOT:SBML_DOT__peg_._1443 or 1606__SBML_DOT:SBML_DOT__peg_._908 | -
ATP:D-tagatose-6-phosphate 1-phosphotransferase | ATP + D-Tagatose 6-phosphate <=> ADP + H+ + D-Tagatose 1,6-biphosphate | cytosol | 2.7.1.11, 2.7.1.144, 2.7.1.56 | 1606__SBML_DOT:SBML_DOT__peg_._901 or 1606__SBML_DOT:SBML_DOT__peg_._1305 or (1606__SBML_DOT:SBML_DOT__peg_._1443 or 1606__SBML_DOT:SBML_DOT__peg_._908) or 1606__SBML_DOT:SBML_DOT__peg_._62 | -
ITP:D-Tagatose 6-phosphate 1-phosphotransferase | ITP + D-Tagatose 6-phosphate <=> H+ + IDP + D-Tagatose 1,6-biphosphate | cytosol | 2.7.1.11 | 1606__SBML_DOT:SBML_DOT__peg_._1443 or 1606__SBML_DOT:SBML_DOT__peg_._908 | -
UDPglucose 4-epimerase | UDP-glucose <=> UDP-galactose | cytosol | 5.1.3.2 | 1606__SBML_DOT:SBML_DOT__peg_._357 or 1606__SBML_DOT:SBML_DOT__peg_._40 or 1606__SBML_DOT:SBML_DOT__peg_._42 or 1606__SBML_DOT:SBML_DOT__peg_._60 or 1606__SBML_DOT:SBML_DOT__peg_._827 | -
UDP-D-galactopyranose furanomutase | UDP-galactose <=> UDP-D-galacto-1,4-furanose | cytosol | 5.4.99.9 | 1606__SBML_DOT:SBML_DOT__peg_._252 | -
UTP:alpha-D-galactose-1-phosphate uridylyltransferase | UTP + D-Galactose 1-phosphate <=> PPi + UDP-galactose | cytosol | 2.7.7.10 | 1606__SBML_DOT:SBML_DOT__peg_._63 | -
a-galactosidase (stachyose) | H2O + Stachyose => Galactose + Melitose | cytosol | 3.2.1.22 | 1606__SBML_DOT:SBML_DOT__peg_._64 | -
melibiose galactohydrolase | H2O + Melibiose <=> D-Glucose + Galactose | cytosol | 3.2.1.22 | 1606__SBML_DOT:SBML_DOT__peg_._64 | -
ATP:D-galactose 1-phosphotransferase | ATP + Galactose <=> ADP + H+ + D-Galactose 1-phosphate | cytosol | 2.7.1.6 | 1606__SBML_DOT:SBML_DOT__peg_._62 | -
Raffinose galactohydrolase | H2O + Melitose => Sucrose + Galactose | cytosol | 3.2.1.22 | 1606__SBML_DOT:SBML_DOT__peg_._64 | -
rxn03838 | H2O + Manninotriose => Galactose + Melibiose | cytosol | 3.2.1.22 | 1606__SBML_DOT:SBML_DOT__peg_._64 | -